A KEGG organism pathway
Organism: Shigella flexneri 2002017 (serotype Fxv) (Prokaryotes > Bacteria > Enterobacteria > Shigella)
Genes are placed on KEGG's reference pathway by orthology. The organism may not use every step.

Reactions
- Daidzin => Daidzein. Daidzin + H2O <=> Daidzein + beta-D-Glucose (R13051, EC 3.2.1.21). Catalysed by beta-glucosidase: bglX (SFxv_2448).
- Genistin => Genistein. Genistin + H2O <=> Genistein + beta-D-Glucose (R13052, EC 3.2.1.21). Catalysed by beta-glucosidase: bglX.
- Isoquercitrin => Quercetin. Isoquercitrin + H2O <=> Quercetin + beta-D-Glucose (R13065, EC 3.2.1.21). Catalysed by beta-glucosidase: bglX.
- Naringenin 7-O-beta-D-glucoside => Naringenin. Naringenin 7-O-beta-D-glucoside + H2O <=> Naringenin + beta-D-Glucose (R13081, EC 3.2.1.21). Catalysed by beta-glucosidase: bglX.

Name of this pathway: Degradation of flavonoids - Shigella flexneri 2002017 (serotype Fxv)
KEGG pathway sfe00946
Class: Metabolism > Biosynthesis of other secondary metabolites
